MGYG000308428.gff (ParkinsonLab/ChickenGIT_modeling): adenosine nucleotides degradation II
Organism: an organism or community that the file does not name
11 reactions and 2 genes.

1. Adenosine:phosphate alpha-D-ribosyltransferase (rxn01138_c0), EC 2.4.2.1
   Phosphate + Adenosine <-> Ribose 1-phosphate + Adenine  (cytosol)
   Genes: MGYG000308428_78_22804_22088

2. Deoxyadenosine:orthophosphate ribosyltransferase (rxn01859_c0), EC 2.4.2.1
   Phosphate + Deoxyadenosine <-> Adenine + deoxyribose-1-phosphate  (cytosol)
   Genes: MGYG000308428_78_22804_22088

3. Deoxyguanosine:orthophosphate ribosyltransferase (rxn01446_c0), EC 2.4.2.2, 2.4.2.4
   Phosphate + Deoxyguanosine <-> deoxyribose-1-phosphate + Guanine  (cytosol)
   Genes: MGYG000308428_25_2308_3618 or MGYG000308428_78_22804_22088

4. guanosine:phosphate alpha-D-ribosyltransferase (rxn01548_c0), EC 2.4.2.1
   Phosphate + Guanosine <-> Ribose 1-phosphate + Guanine  (cytosol)
   Genes: MGYG000308428_78_22804_22088

5. inosine:phosphate alpha-D-ribosyltransferase (rxn01358_c0), EC 2.4.2.1
   Phosphate + Inosine <-> Ribose 1-phosphate + HYXN  (cytosol)
   Genes: MGYG000308428_78_22804_22088

6. Deoxyinosine:orthophosphate ribosyltransferase (rxn01985_c0), EC 2.4.2.2, 2.4.2.4
   Phosphate + Deoxyinosine <-> deoxyribose-1-phosphate + HYXN  (cytosol)
   Genes: MGYG000308428_25_2308_3618 or MGYG000308428_78_22804_22088

7. deoxyuridine:orthophosphate 2-deoxy-D-ribosyltransferase (rxn01799_c0), EC 2.4.2.2, 2.4.2.4
   Phosphate + Deoxyuridine <-> Uracil + deoxyribose-1-phosphate  (cytosol)
   Genes: MGYG000308428_25_2308_3618 or MGYG000308428_78_22804_22088

8. purine-nucleoside:phosphate ribosyltransferase (rxn01684_c0), EC 2.4.2.1
   Phosphate + Nebularine <-> Ribose 1-phosphate + Purine  (cytosol)
   Genes: MGYG000308428_78_22804_22088

9. N-Ribosylnicotinamide:orthophosphate ribosyltransferase (rxn01646_c0), EC 2.4.2.1
   Phosphate + N-Ribosylnicotinamide -> H+ + Ribose 1-phosphate + Nicotinamide  (cytosol)
   Genes: MGYG000308428_78_22804_22088

10. Nicotinate D-ribonucleoside:orthophosphate ribosyltransferase (rxn01647_c0), EC 2.4.2.1
   Phosphate + Nicotinate D-ribonucleoside -> H+ + Ribose 1-phosphate + Niacin  (cytosol)
   Genes: MGYG000308428_78_22804_22088

11. Xanthosine:orthophosphate ribosyltransferase (rxn01649_c0), EC 2.4.2.1
   Phosphate + Xanthosine -> Ribose 1-phosphate + XAN  (cytosol)
   Genes: MGYG000308428_78_22804_22088

Genes: MGYG000308428_78_22804_22088, MGYG000308428_25_2308_3618